One subsystem of AGORA2 Streptococcus agalactiae CCUG 37739, a genome-scale metabolic model of Streptococcus agalactiae CCUG 37739, version 2.01: 5 reactions and 5 genes.

reaction | equation | compartment | EC | gene rule | PMID
L-Glutamate 5-Semialdehyde Dehydratase (Spontaneous) | L-Glutamate 5-semialdehyde → 1-Pyrroline-5-carboxylate + H2O + H+ | cytosol | - | - | -
Glycine Amidinotransferase, Cytosolic | L-arginine + Glycine ⇌ guanidinoacetic acid + Ornithine | cytosol | 2.1.4.1 | fsa or SAG0062_RS120015 or SAG0062_RS115465 | -
ornithine carbamoyltransferase | Carbamoyl phosphate + Ornithine ⇌ L-citrulline + H+ + phosphate | cytosol | 2.1.3.3 | 1105259.3.109_21.peg or 1105259.3.148_21.peg | -
Ornithine Decarboxylase | H+ + Ornithine → CO2 + Putrescine | cytosol | 4.1.1.17 | - | -
Spermidine Synthase | S-Adenosylmethioninamine + Putrescine → 5-Methylthioadenosine + H+ + Spermidine | cytosol | 2.5.1.16 | - | -

Genes: fsa, SAG0062_RS120015, SAG0062_RS115465, 1105259.3.109_21.peg, 1105259.3.148_21.peg

Subsystem: Urea cycle